Cardiolipin Biosynthesis CL(22:5(4Z,7Z,10Z,13Z,16Z)/16:1(9Z)/22:5(4Z,7Z,10Z,13Z,16Z)/18:2(9Z,12Z)) (SMP0072268, PW073284)

Organism: Mus musculus
Category: Metabolic

Summary
Cardiolipin (CL) is an important component of the inner mitochondrial membrane where it constitutes about 20% of the total lipid composition. It is essential for the optimal function of numerous enzymes that are involved in mitochondrial energy metabolism (Wikipedia). Cardiolipin biosynthesis occurs mainly in the mitochondria, but there also exists an alternative synthesis route for CDP-diacylglycerol that takes place in the endoplasmic reticulum. This second route may supplement this pathway. All membrane-localized enzymes are coloured dark green in the image. First, dihydroxyacetone phosphate (or glycerone phosphate) from glycolysis is used by the cytosolic enzyme glycerol-3-phosphate dehydrogenase [NAD(+)] to synthesize sn-glycerol 3-phosphate. Second, the mitochondrial outer membrane enzyme glycerol-3-phosphate acyltransferase esterifies an acyl-group to the sn-1 position of sn-glycerol 3-phosphate to form 1-acyl-sn-glycerol 3-phosphate (lysophosphatidic acid or LPA). Third, the enzyme 1-acyl-sn-glycerol-3-phosphate acyltransferase converts LPA into phosphatidic acid (PA or 1,2-diacyl-sn-glycerol 3-phosphate) by esterifying an acyl-group to the sn-2 position of the glycerol backbone. PA is then transferred to the inner mitochondrial membrane to continue cardiolipin synthesis. Fourth, magnesium-dependent phosphatidate cytidylyltransferase catalyzes the conversion of PA into CDP-diacylglycerol. Fifth, CDP-diacylglycerol--glycerol-3-phosphate 3-phosphatidyltransferase synthesizes phosphatidylglycerophosphate (PGP). Sixth, phosphatidylglycerophosphatase and protein-tyrosine phosphatase dephosphorylates PGP to form phosphatidylglycerol (PG). Last, cardiolipin synthase catalyzes the synthesis of cardiolipin by transferring a phosphatidyl group from a second CDP-diacylglycerol to PG. It requires a divalent metal cation cofactor.

Steps
1. NADH + Dihydroxyacetone phosphate + Hydrogen Ion => NAD + Glycerol 3-phosphate; catalysed by Glycerol-3-phosphate dehydrogenase [NAD(+)], cytoplasmic (Gpd1)
2. Osbondoyl-CoA + Glycerol 3-phosphate => Coenzyme A + LPA(22:5(4Z,7Z,10Z,13Z,16Z)/0:0); catalysed by Glycerol-3-phosphate acyltransferase 1, mitochondrial (Gpam)
3. LPA(22:5(4Z,7Z,10Z,13Z,16Z)/0:0) + Palmitoleyl-CoA => Coenzyme A + PA(22:5(4Z,7Z,10Z,13Z,16Z)/16:1(9Z)); catalysed by 1-acyl-sn-glycerol-3-phosphate acyltransferase epsilon (Agpat5)
4. Transport: PA(22:5(4Z,7Z,10Z,13Z,16Z)/16:1(9Z)) [Mitochondrial Outer Membrane] => PA(22:5(4Z,7Z,10Z,13Z,16Z)/16:1(9Z)) [Mitochondrial Inner Membrane]
5. Cytidine triphosphate + PA(22:5(4Z,7Z,10Z,13Z,16Z)/16:1(9Z)) => CDP-DG(22:5(4Z,7Z,10Z,13Z,16Z)/16:1(9Z)) + Pyrophosphate; catalysed by Phosphatidate cytidylyltransferase 2 (Cds2); EC 2.7.7.41
6. CDP-DG(22:5(4Z,7Z,10Z,13Z,16Z)/16:1(9Z)) + Glycerol 3-phosphate => Cytidine monophosphate + PGP(22:5(4Z,7Z,10Z,13Z,16Z)/16:1(9Z)); catalysed by CDP-diacylglycerol--glycerol-3-phosphate 3-phosphatidyltransferase, mitochondrial (Pgs1); EC 2.7.8.5
7. Water + PGP(22:5(4Z,7Z,10Z,13Z,16Z)/16:1(9Z)) => PG(22:5(4Z,7Z,10Z,13Z,16Z)/16:1(9Z)) + Phosphate; catalysed by Phosphatidylglycerophosphatase and protein-tyrosine phosphatase 1 (Ptpmt1)
8. CDP-DG(22:5(4Z,7Z,10Z,13Z,16Z)/18:2(9Z,12Z)) + PG(22:5(4Z,7Z,10Z,13Z,16Z)/16:1(9Z)) => Cytidine monophosphate + CL(22:5(4Z,7Z,10Z,13Z,16Z)/16:1(9Z)/22:5(4Z,7Z,10Z,13Z,16Z)/18:2(9Z,12Z)); catalysed by Cardiolipin synthase (CMP-forming) (Crls1)

Linked pathways
Glycolysis via Dihydroxyacetone phosphate

Proteins
Glycerol-3-phosphate acyltransferase 1, mitochondrial (Gpam, Q61586); Phosphatidylglycerophosphatase and protein-tyrosine phosphatase 1 (Ptpmt1, Q66GT5); CDP-diacylglycerol--glycerol-3-phosphate 3-phosphatidyltransferase, mitochondrial (Pgs1, Q8BHF7); Phosphatidate cytidylyltransferase 2 (Cds2, Q99L43); 1-acyl-sn-glycerol-3-phosphate acyltransferase epsilon (Agpat5, Q9D1E8); Cardiolipin synthase (CMP-forming) (Crls1, Q80ZM8); Glycerol-3-phosphate dehydrogenase [NAD(+)], cytoplasmic (Gpd1, P13707)

Metabolites
CDP-DG(22:5(4Z,7Z,10Z,13Z,16Z)/16:1(9Z)); CDP-DG(22:5(4Z,7Z,10Z,13Z,16Z)/18:2(9Z,12Z)); CL(22:5(4Z,7Z,10Z,13Z,16Z)/16:1(9Z)/22:5(4Z,7Z,10Z,13Z,16Z)/18:2(9Z,12Z)); Coenzyme A; Cytidine monophosphate; Cytidine triphosphate; Dihydroxyacetone phosphate; Glycerol 3-phosphate; Hydrogen Ion; LPA(22:5(4Z,7Z,10Z,13Z,16Z)/0:0); NAD; NADH; Osbondoyl-CoA; PA(22:5(4Z,7Z,10Z,13Z,16Z)/16:1(9Z)); PG(22:5(4Z,7Z,10Z,13Z,16Z)/16:1(9Z)); PGP(22:5(4Z,7Z,10Z,13Z,16Z)/16:1(9Z)); Palmitoleyl-CoA; Phosphate; Pyrophosphate; Water